One subsystem of P1_H7 (Mvgnu/glyclact), a genome-scale metabolic model of an organism or community that the file does not name: 8 reactions and 2 genes.
The model file names no subsystems; reactions are grouped by the subsystem or pathway that their identifiers have in BiGG, VMH, KEGG or MetaCyc, so a group may be only a fragment of its pathway.

reaction | equation | compartment | EC | gene rule | PMID
NADH hydratase | H2O + NADH -> (R)-NADHX | cytosol | - | HAJMIJPP_02533 (can also be spontaneous) | -
NADHX epimerase | Adenosine 5'-(3-{5-[(2S)-5-carbamoyl-2-hydroxy-3,4-dihydropyridin-1-yl]-5-deoxy-?-D-ribofuranosyl} dihydrogen diphosphate) <-> (R)-NADHX | cytosol | - | HAJMIJPP_03048 | -
NADH hydratase | H2O + NADH -> Adenosine 5'-(3-{5-[(2S)-5-carbamoyl-2-hydroxy-3,4-dihydropyridin-1-yl]-5-deoxy-?-D-ribofuranosyl} dihydrogen diphosphate) | cytosol | - | HAJMIJPP_02533 (can also be spontaneous) | -
NADHX dehydratase | ADP + Adenosine 5'-(3-{5-[(2S)-5-carbamoyl-2-hydroxy-3,4-dihydropyridin-1-yl]-5-deoxy-?-D-ribofuranosyl} dihydrogen diphosphate) -> AMP + H+ + NADH + Phosphate | cytosol | - | HAJMIJPP_03048 | -
NADPH hydratase | H2O + NADPH -> (R)-NADPHX | cytosol | - | HAJMIJPP_02533 (can also be spontaneous) | -
NADPHX epimerase | (R)-NADPHX <-> (S)-NADPHX | cytosol | - | HAJMIJPP_03048 | -
NADPHX dehydratase | ADP + (S)-NADPHX -> AMP + H+ + NADPH + Phosphate | cytosol | - | HAJMIJPP_03048 | -
NADPH hydratase | H2O + NADPH -> (S)-NADPHX | cytosol | - | HAJMIJPP_02533 (can also be spontaneous) | -

Subsystem: Metabolite Repair